A KEGG organism pathway
Organism: Erythrobacter sp. JK5 (Prokaryotes > Bacteria > Alphaproteobacteria > Erythrobacter) (part 1 of 3)
Genes are placed on KEGG's reference pathway by orthology. The organism may not use every step.

Reaction sequence 1
(1) Pyruvate <=> (S)-2-Acetolactate. (S)-2-Acetolactate + CO2 <=> 2 Pyruvate (R00226, EC 2.2.1.6). Catalysed by acetolactate synthase I/II/III large subunit: KDC96_02370, ilvB (KDC96_05520), KDC96_07135; acetolactate synthase I/III small subunit: ilvN (KDC96_05525).
(2) (S)-2-Acetolactate <=> 3-Hydroxy-3-methyl-2-oxobutanoic acid (R05071, EC 1.1.1.86). Catalysed by ketol-acid reductoisomerase: ilvC (KDC96_05530).
(3) 3-Hydroxy-3-methyl-2-oxobutanoic acid <=> (R)-2,3-Dihydroxy-3-methylbutanoate. (R)-2,3-Dihydroxy-3-methylbutanoate + NADP+ <=> 3-Hydroxy-3-methyl-2-oxobutanoic acid + NADPH + H+ (R04440, EC 1.1.1.86). Catalysed by ketol-acid reductoisomerase: ilvC.
Alternative to steps 2-3: (S)-2-Acetolactate => (R)-2,3-Dihydroxy-3-methylbutanoate. (R)-2,3-Dihydroxy-3-methylbutanoate + NADP+ <=> (S)-2-Acetolactate + NADPH + H+ (R04439, EC 1.1.1.86). Catalysed by ketol-acid reductoisomerase: ilvC.
(4) (R)-2,3-Dihydroxy-3-methylbutanoate <=> 3-Methyl-2-oxobutanoic acid. (R)-2,3-Dihydroxy-3-methylbutanoate <=> 3-Methyl-2-oxobutanoic acid + H2O (R04441, EC 4.2.1.9). Catalysed by dihydroxy-acid dehydratase: ilvD (KDC96_04100).
(5) 3-Methyl-2-oxobutanoic acid <=> L-Valine. L-Valine + 2-Oxoglutarate <=> 3-Methyl-2-oxobutanoic acid + L-Glutamate (R01214, EC 2.6.1.42). Catalysed by branched-chain amino acid aminotransferase: KDC96_02685, KDC96_04780.
(6) New starting compound: 2-Oxobutanoate <=> (S)-2-Aceto-2-hydroxybutanoate. Pyruvate + 2-Oxobutanoate <=> (S)-2-Aceto-2-hydroxybutanoate + CO2 (R08648, EC 2.2.1.6). Catalysed by acetolactate synthase I/II/III large subunit: KDC96_02370, ilvB, KDC96_07135; acetolactate synthase I/III small subunit: ilvN.
(7) (S)-2-Aceto-2-hydroxybutanoate <=> (R)-3-Hydroxy-3-methyl-2-oxopentanoate (R05069, EC 1.1.1.86). Catalysed by ketol-acid reductoisomerase: ilvC.
(8) (R)-3-Hydroxy-3-methyl-2-oxopentanoate <=> (R)-2,3-Dihydroxy-3-methylpentanoate. (R)-2,3-Dihydroxy-3-methylpentanoate + NADP+ <=> (R)-3-Hydroxy-3-methyl-2-oxopentanoate + NADPH + H+ (R05068, EC 1.1.1.86). Catalysed by ketol-acid reductoisomerase: ilvC.
(9) (R)-2,3-Dihydroxy-3-methylpentanoate <=> (S)-3-Methyl-2-oxopentanoic acid. (R)-2,3-Dihydroxy-3-methylpentanoate <=> (S)-3-Methyl-2-oxopentanoic acid + H2O (R05070, EC 4.2.1.9). Catalysed by dihydroxy-acid dehydratase: ilvD.
(10) (S)-3-Methyl-2-oxopentanoic acid <=> L-Isoleucine. L-Isoleucine + 2-Oxoglutarate <=> (S)-3-Methyl-2-oxopentanoic acid + L-Glutamate (R02199, EC 2.6.1.42). Catalysed by branched-chain amino acid aminotransferase: KDC96_02685, KDC96_04780.

Reaction sequence 2
(1) 5-Phospho-alpha-D-ribose 1-diphosphate <=> 1-(5-Phospho-D-ribosyl)-ATP. 1-(5-Phospho-D-ribosyl)-ATP + Diphosphate <=> ATP + 5-Phospho-alpha-D-ribose 1-diphosphate (R01071, EC 2.4.2.17). Catalysed by ATP phosphoribosyltransferase: KDC96_08025; ATP phosphoribosyltransferase regulatory subunit: KDC96_08610.
(2) 1-(5-Phospho-D-ribosyl)-ATP <=> Phosphoribosyl-AMP. 1-(5-Phospho-D-ribosyl)-ATP + H2O <=> Phosphoribosyl-AMP + Diphosphate (R04035, EC 3.6.1.31). Catalysed by phosphoribosyl-ATP pyrophosphohydrolase: KDC96_00365.
(3) Phosphoribosyl-AMP <=> 5-(5-Phospho-D-ribosylaminoformimino)-1-(5-phosphoribosyl)-imidazole-4-carboxamide. Phosphoribosyl-AMP + H2O <=> 5-(5-Phospho-D-ribosylaminoformimino)-1-(5-phosphoribosyl)-imidazole-4-carboxamide (R04037, EC 3.5.4.19). Catalysed by phosphoribosyl-AMP cyclohydrolase: hisI (KDC96_05070).
(4) 5-(5-Phospho-D-ribosylaminoformimino)-1-(5-phosphoribosyl)-imidazole-4-carboxamide <=> N-(5'-Phospho-D-1'-ribulosylformimino)-5-amino-1-(5''-phospho-D-ribosyl)-4-imidazolecarboxamide (R04640, EC 5.3.1.16). Catalysed by phosphoribosylformimino-5-aminoimidazole carboxamide ribotide isomerase: hisA (KDC96_00350).
(5) N-(5'-Phospho-D-1'-ribulosylformimino)-5-amino-1-(5''-phospho-D-ribosyl)-4-imidazolecarboxamide <=> D-erythro-1-(Imidazol-4-yl)glycerol 3-phosphate. N-(5'-Phospho-D-1'-ribulosylformimino)-5-amino-1-(5''-phospho-D-ribosyl)-4-imidazolecarboxamide + L-Glutamine <=> D-erythro-1-(Imidazol-4-yl)glycerol 3-phosphate + 1-(5'-Phosphoribosyl)-5-amino-4-imidazolecarboxamide + L-Glutamate (R04558, EC 4.3.2.10). Catalysed by imidazole glycerol-phosphate synthase subunit HisF: hisF (KDC96_00360), KDC96_13355; imidazole glycerol-phosphate synthase subunit HisH: hisH (KDC96_00345), hisH (KDC96_13360).
(6) D-erythro-1-(Imidazol-4-yl)glycerol 3-phosphate <=> 3-(Imidazol-4-yl)-2-oxopropyl phosphate. D-erythro-1-(Imidazol-4-yl)glycerol 3-phosphate <=> 3-(Imidazol-4-yl)-2-oxopropyl phosphate + H2O (R03457, EC 4.2.1.19). Catalysed by imidazoleglycerol-phosphate dehydratase: hisB (KDC96_00340).
(7) 3-(Imidazol-4-yl)-2-oxopropyl phosphate <=> L-Histidinol phosphate. L-Histidinol phosphate + 2-Oxoglutarate <=> 3-(Imidazol-4-yl)-2-oxopropyl phosphate + L-Glutamate (R03243, EC 2.6.1.9). Catalysed by histidinol-phosphate aminotransferase: KDC96_10625.
(8) L-Histidinol phosphate <=> L-Histidinol. L-Histidinol phosphate + H2O <=> L-Histidinol + Orthophosphate (R03013, EC 3.1.3.15). Catalysed by histidinol-phosphatase: KDC96_14070.
(9) L-Histidinol <=> L-Histidinal. L-Histidinol + NAD+ <=> L-Histidinal + NADH + H+ (R03012, EC 1.1.1.23). Catalysed by histidinol dehydrogenase: hisD (KDC96_08030).
(10) L-Histidinal <=> L-Histidine. L-Histidinal + H2O + NAD+ <=> L-Histidine + NADH + H+ (R01163, EC 1.1.1.23). Catalysed by histidinol dehydrogenase: hisD.

Reaction sequence 3
(1) Phosphoenolpyruvate + D-Erythrose 4-phosphate <=> 2-Dehydro-3-deoxy-D-arabino-heptonate 7-phosphate. Phosphoenolpyruvate + D-Erythrose 4-phosphate + H2O <=> 2-Dehydro-3-deoxy-D-arabino-heptonate 7-phosphate + Orthophosphate (R01826, EC 2.5.1.54). Catalysed by 3-deoxy-7-phosphoheptulonate synthase: KDC96_02605.
(2) 2-Dehydro-3-deoxy-D-arabino-heptonate 7-phosphate <=> 3-Dehydroquinate. 2-Dehydro-3-deoxy-D-arabino-heptonate 7-phosphate <=> 3-Dehydroquinate + Orthophosphate (R03083, EC 4.2.3.4). Catalysed by 3-dehydroquinate synthase: aroB (KDC96_06105).
(3) 3-Dehydroquinate <=> 3-Dehydroshikimate. 3-Dehydroquinate <=> 3-Dehydroshikimate + H2O (R03084, EC 4.2.1.10). Catalysed by 3-dehydroquinate dehydratase II: KDC96_07520.
(4) 3-Dehydroshikimate <=> Shikimate. Shikimate + NADP+ <=> 3-Dehydroshikimate + NADPH + H+ (R02413, EC 1.1.1.25). Catalysed by shikimate dehydrogenase: aroE (KDC96_12955).
(5) Shikimate <=> Shikimate 3-phosphate. ATP + Shikimate <=> ADP + Shikimate 3-phosphate (R02412, EC 2.7.1.71). Catalysed by shikimate kinase: KDC96_06100.
(6) Shikimate 3-phosphate <=> 5-O-(1-Carboxyvinyl)-3-phosphoshikimate. Phosphoenolpyruvate + Shikimate 3-phosphate <=> Orthophosphate + 5-O-(1-Carboxyvinyl)-3-phosphoshikimate (R03460, EC 2.5.1.19). Catalysed by 3-phosphoshikimate 1-carboxyvinyltransferase: aroA (KDC96_03555).
(7) 5-O-(1-Carboxyvinyl)-3-phosphoshikimate <=> Chorismate. 5-O-(1-Carboxyvinyl)-3-phosphoshikimate <=> Chorismate + Orthophosphate (R01714, EC 4.2.3.5). Catalysed by chorismate synthase: aroC (KDC96_15635).

Reaction sequence 4
(1) Chorismate <=> Anthranilate. Chorismate + Ammonia <=> Anthranilate + Pyruvate + H2O (R00985, EC 4.1.3.27). Catalysed by anthranilate synthase component I: trpE (KDC96_04520); anthranilate synthase component II: KDC96_04510. Alternatively: Chorismate + L-Glutamine <=> Anthranilate + Pyruvate + L-Glutamate (R00986, EC 4.1.3.27). Catalysed by anthranilate synthase component I: trpE; anthranilate synthase component II: KDC96_04510.
(2) Anthranilate <=> N-(5-Phospho-D-ribosyl)anthranilate. N-(5-Phospho-D-ribosyl)anthranilate + Diphosphate <=> Anthranilate + 5-Phospho-alpha-D-ribose 1-diphosphate (R01073, EC 2.4.2.18). Catalysed by anthranilate phosphoribosyltransferase: trpD (KDC96_04505).
(3) N-(5-Phospho-D-ribosyl)anthranilate <=> 1-(2-Carboxyphenylamino)-1-deoxy-D-ribulose 5-phosphate (R03509, EC 5.3.1.24). Catalysed by phosphoribosylanthranilate isomerase: KDC96_03450.
(4) 1-(2-Carboxyphenylamino)-1-deoxy-D-ribulose 5-phosphate <=> Indoleglycerol phosphate. 1-(2-Carboxyphenylamino)-1-deoxy-D-ribulose 5-phosphate <=> Indoleglycerol phosphate + CO2 + H2O (R03508, EC 4.1.1.48). Catalysed by indole-3-glycerol phosphate synthase: trpC (KDC96_04500).
(5) Indoleglycerol phosphate <=> L-Tryptophan. L-Serine + Indoleglycerol phosphate <=> L-Tryptophan + D-Glyceraldehyde 3-phosphate + H2O (R02722, EC 4.2.1.20). Catalysed by tryptophan synthase alpha chain: trpA (KDC96_03440); tryptophan synthase beta chain: trpB (KDC96_03445).

Reaction sequence 5
(1) Acetyl-CoA + Oxaloacetate <=> Citrate. Citrate + CoA <=> Acetyl-CoA + H2O + Oxaloacetate (R00351, EC 2.3.3.1). Catalysed by citrate synthase: KDC96_04470.
(2) Citrate <=> cis-Aconitate. Citrate <=> cis-Aconitate + H2O (R01325, EC 4.2.1.3). Catalysed by aconitate hydratase A / 2-methylisocitrate dehydratase: acnA (KDC96_15680).
(3) cis-Aconitate <=> Isocitrate. Isocitrate <=> cis-Aconitate + H2O (R01900, EC 4.2.1.3). Catalysed by aconitate hydratase A / 2-methylisocitrate dehydratase: acnA.
(4) Isocitrate <=> Glyoxylate. Isocitrate <=> Succinate + Glyoxylate (R00479, EC 4.1.3.1). Catalysed by isocitrate/methylisocitrate lyase: KDC96_05725.
(5) Acetyl-CoA + Glyoxylate <=> (S)-Malate. (S)-Malate + CoA <=> Acetyl-CoA + H2O + Glyoxylate (R00472, EC 2.3.3.9). Catalysed by malate synthase: KDC96_02100.
(6) (S)-Malate <=> Oxaloacetate. (S)-Malate + NAD+ <=> Oxaloacetate + NADH + H+ (R00342, EC 1.1.1.37). Catalysed by malate dehydrogenase: mdh (KDC96_03120).

Reaction sequence 6
(1) L-Aspartate <=> 4-Phospho-L-aspartate. ATP + L-Aspartate <=> ADP + 4-Phospho-L-aspartate (R00480, EC 2.7.2.4). Catalysed by aspartate kinase: KDC96_14710.
(2) 4-Phospho-L-aspartate <=> L-Aspartate 4-semialdehyde. L-Aspartate 4-semialdehyde + Orthophosphate + NADP+ <=> 4-Phospho-L-aspartate + NADPH + H+ (R02291, EC 1.2.1.11). Catalysed by aspartate-semialdehyde dehydrogenase: KDC96_03610.
(3) L-Aspartate 4-semialdehyde <=> L-Homoserine. L-Homoserine + NAD+ <=> L-Aspartate 4-semialdehyde + NADH + H+ (R01773, EC 1.1.1.3). Catalysed by homoserine dehydrogenase: KDC96_14035. Alternatively: L-Homoserine + NADP+ <=> L-Aspartate 4-semialdehyde + NADPH + H+ (R01775, EC 1.1.1.3). Catalysed by homoserine dehydrogenase: KDC96_14035.
(4) L-Homoserine <=> O-Phospho-L-homoserine. ATP + L-Homoserine <=> ADP + O-Phospho-L-homoserine (R01771, EC 2.7.1.39). Catalysed by homoserine kinase type II: KDC96_09075.
(5) O-Phospho-L-homoserine <=> L-Threonine. O-Phospho-L-homoserine + H2O <=> L-Threonine + Orthophosphate (R01466, EC 4.2.3.1). Catalysed by threonine synthase: KDC96_07850.

Reaction sequence 7 (genes listed for only part of it)
(1) Geranylgeranyl diphosphate <=> Prephytoene diphosphate. 2 Geranylgeranyl diphosphate <=> Diphosphate + Prephytoene diphosphate (R02065, EC 2.5.1.32). Catalysed by 15-cis-phytoene synthase: KDC96_00055.
(2) Prephytoene diphosphate <=> 15-cis-Phytoene. Prephytoene diphosphate <=> Diphosphate + 15-cis-Phytoene (R04218, EC 2.5.1.32). Catalysed by 15-cis-phytoene synthase: KDC96_00055.
(3) 15-cis-Phytoene <=> 15,9'-dicis-Phytofluene. Reaction R09653. No gene is listed for this step.
(4) 15,9'-dicis-Phytofluene <=> 9,15,9'-tricis-zeta-Carotene. Reaction R09654. No gene is listed for this step.
(5) 9,15,9'-tricis-zeta-Carotene <=> 9,9'-dicis-zeta-Carotene. Reaction R09655. No gene is listed for this step.
(6) 9,9'-dicis-zeta-Carotene <=> 7,9,9'-tricis-Neurosporene. Reaction R09656. No gene is listed for this step.
(7) 7,9,9'-tricis-Neurosporene <=> 7,9,7',9'-tetracis-Lycopene. Reaction R09658. No gene is listed for this step.
(8) 7,9,7',9'-tetracis-Lycopene <=> Lycopene. Reaction R07512. No gene is listed for this step.
(9) From the product of step 2: 15-cis-Phytoene <=> all-trans-Phytofluene. 15-cis-Phytoene + Acceptor <=> all-trans-Phytofluene + Reduced acceptor (R09692, EC 1.3.99.28, 1.3.99.29, 1.3.99.31). Catalysed by phytoene desaturase: KDC96_00065.
(10) all-trans-Phytofluene <=> all-trans-zeta-Carotene. all-trans-Phytofluene + Acceptor <=> all-trans-zeta-Carotene + Reduced acceptor (R04787, EC 1.3.99.28, 1.3.99.29, 1.3.99.31). Catalysed by phytoene desaturase: KDC96_00065.
(11) all-trans-zeta-Carotene <=> all-trans-Neurosporene. all-trans-zeta-Carotene + Reduced acceptor + Oxygen <=> all-trans-Neurosporene + 2 H2O + Acceptor (R04798, EC 1.3.99.26, 1.3.99.28, 1.3.99.31). Catalysed by phytoene desaturase: KDC96_00065.
(12) all-trans-Neurosporene <=> Lycopene. all-trans-Neurosporene + Reduced acceptor + Oxygen <=> Lycopene + Acceptor + 2 H2O (R04800, EC 1.3.99.26, 1.3.99.31). Catalysed by phytoene desaturase: KDC96_00065.

Reaction sequence 8
(1) 3-Methyl-2-oxobutanoic acid + Acetyl-CoA <=> alpha-Isopropylmalate. alpha-Isopropylmalate + CoA <=> Acetyl-CoA + 3-Methyl-2-oxobutanoic acid + H2O (R01213, EC 2.3.3.13). Catalysed by 2-isopropylmalate synthase: leuA (KDC96_05555).
(2) alpha-Isopropylmalate <=> (2R,3S)-3-Isopropylmalate. alpha-Isopropylmalate <=> 2-Isopropylmaleate + H2O (R03968, EC 4.2.1.33). Catalysed by 3-isopropylmalate/(R)-2-methylmalate dehydratase large subunit: leuC (KDC96_01220), KDC96_11360; 3-isopropylmalate/(R)-2-methylmalate dehydratase small subunit: leuD (KDC96_01205), leuD (KDC96_11365). Then: (2R,3S)-3-Isopropylmalate <=> 2-Isopropylmaleate + H2O (R04001, EC 4.2.1.33). Catalysed by 3-isopropylmalate/(R)-2-methylmalate dehydratase large subunit: leuC, KDC96_11360; 3-isopropylmalate/(R)-2-methylmalate dehydratase small subunit: leuD.
(3) (2R,3S)-3-Isopropylmalate => 4-Methyl-2-oxopentanoate. (2R,3S)-3-Isopropylmalate + NAD+ <=> (2S)-2-Isopropyl-3-oxosuccinate + NADH + H+ (R04426, EC 1.1.1.85). Catalysed by 3-isopropylmalate dehydrogenase: leuB (KDC96_02730). Then: 4-Methyl-2-oxopentanoate + CO2 <=> (2S)-2-Isopropyl-3-oxosuccinate (R01652). Non-enzymatic.

Reaction sequence 9
(1) D-Glucose 1-phosphate <=> dTDP-glucose. dTTP + D-Glucose 1-phosphate <=> Diphosphate + dTDP-glucose (R02328, EC 2.7.7.24). Catalysed by glucose-1-phosphate thymidylyltransferase: rfbA (KDC96_15145).
(2) dTDP-glucose <=> dTDP-4-oxo-6-deoxy-D-glucose. dTDP-glucose <=> dTDP-4-oxo-6-deoxy-D-glucose + H2O (R06513, EC 4.2.1.46). Catalysed by dTDP-glucose 4,6-dehydratase: rfbB (KDC96_15160).
(3) dTDP-4-oxo-6-deoxy-D-glucose <=> dTDP-4-dehydro-beta-L-rhamnose (R06514, EC 5.1.3.13). Catalysed by dTDP-4-dehydrorhamnose 3,5-epimerase: rfbC (KDC96_15150).
(4) dTDP-4-dehydro-beta-L-rhamnose <=> dTDP-L-rhamnose. dTDP-L-rhamnose + NADP+ <=> dTDP-4-dehydro-beta-L-rhamnose + NADPH + H+ (R02777, EC 1.1.1.133). Catalysed by dTDP-4-dehydrorhamnose reductase: rfbD (KDC96_15155).

Reaction sequence 10
(1) beta-Carotene <=> Echinenone. beta-Carotene + 2 Reduced acceptor + 2 Oxygen <=> Echinenone + 2 Acceptor + 3 H2O (R05345, EC 1.14.99.63). Catalysed by beta-carotene/zeaxanthin 4-ketolase: KDC96_01230.
(2) Echinenone <=> Canthaxanthin. Echinenone + 2 Reduced acceptor + 2 Oxygen <=> Canthaxanthin + 2 Acceptor + 3 H2O (R07563, EC 1.14.99.63). Catalysed by beta-carotene/zeaxanthin 4-ketolase: KDC96_01230.
(3) Canthaxanthin <=> Phoenicoxanthin. Canthaxanthin + 2 Reduced ferredoxin + H+ + Oxygen <=> Phoenicoxanthin + 2 Oxidized ferredoxin + H2O (R07568, EC 1.14.15.24). Catalysed by beta-carotene 3-hydroxylase: KDC96_01235.
(4) Phoenicoxanthin <=> Astaxanthin. Phoenicoxanthin + 2 Reduced ferredoxin + H+ + Oxygen <=> Astaxanthin + 2 Oxidized ferredoxin + H2O (R07572, EC 1.14.15.24). Catalysed by beta-carotene 3-hydroxylase: KDC96_01235.

Reaction sequence 11
(1) Lycopene <=> gamma-Carotene (R05341, EC 5.5.1.19). Catalysed by lycopene beta-cyclase: crtY (KDC96_00070).
(2) gamma-Carotene <=> beta-Carotene (R03824, EC 5.5.1.19). Catalysed by lycopene beta-cyclase: crtY.
(3) beta-Carotene <=> beta-Cryptoxanthin. beta-Carotene + 2 Reduced ferredoxin + H+ + Oxygen <=> beta-Cryptoxanthin + 2 Oxidized ferredoxin + H2O (R07558, EC 1.14.15.24). Catalysed by beta-carotene 3-hydroxylase: KDC96_01235.
(4) beta-Cryptoxanthin <=> Zeaxanthin. beta-Cryptoxanthin + 2 Reduced ferredoxin + H+ + Oxygen <=> Zeaxanthin + 2 Oxidized ferredoxin + H2O (R07559, EC 1.14.15.24). Catalysed by beta-carotene 3-hydroxylase: KDC96_01235.

Reaction sequence 12
(1) L-Serine <=> O-Acetyl-L-serine. L-Serine + Acetyl-CoA <=> O-Acetyl-L-serine + CoA (R00586, EC 2.3.1.30). Catalysed by serine O-acetyltransferase: KDC96_02190, KDC96_13330.
(2) O-Acetyl-L-serine + Hydrogen sulfide <=> L-Cysteine. O-Acetyl-L-serine + Hydrogen sulfide <=> L-Cysteine + Acetate (R00897, EC 2.5.1.47). Catalysed by cysteine synthase: cysK (KDC96_05050).

Reaction sequence 13 (genes listed for only part of it)
(1) GTP <=> 2,5-Diamino-6-(5-phospho-D-ribosylamino)pyrimidin-4(3H)-one. GTP + 4 H2O <=> Formate + 2,5-Diamino-6-(5-phospho-D-ribosylamino)pyrimidin-4(3H)-one + 2 Orthophosphate (R00425, EC 3.5.4.25). Catalysed by GTP cyclohydrolase II: ribA (KDC96_11925); 3,4-dihydroxy 2-butanone 4-phosphate synthase / GTP cyclohydrolase II: ribB (KDC96_05280).
(2) 2,5-Diamino-6-(5-phospho-D-ribosylamino)pyrimidin-4(3H)-one <=> 5-Amino-6-(5'-phosphoribosylamino)uracil. 2,5-Diamino-6-(5-phospho-D-ribosylamino)pyrimidin-4(3H)-one + H2O <=> 5-Amino-6-(5'-phosphoribosylamino)uracil + Ammonia (R03459, EC 3.5.4.26). Catalysed by diaminohydroxyphosphoribosylaminopyrimidine deaminase / 5-amino-6-(5-phosphoribosylamino)uracil reductase: ribD (KDC96_09955).
(3) 5-Amino-6-(5'-phosphoribosylamino)uracil <=> 5-Amino-6-(5'-phospho-D-ribitylamino)uracil. 5-Amino-6-(5'-phospho-D-ribitylamino)uracil + NADP+ <=> 5-Amino-6-(5'-phosphoribosylamino)uracil + NADPH + H+ (R03458, EC 1.1.1.193). Catalysed by diaminohydroxyphosphoribosylaminopyrimidine deaminase / 5-amino-6-(5-phosphoribosylamino)uracil reductase: ribD.
(4) 5-Amino-6-(5'-phospho-D-ribitylamino)uracil <=> 5-Amino-6-(1-D-ribitylamino)uracil. Reaction R07280. No gene is listed for this step.
(5) New starting compound: D-Ribulose 5-phosphate <=> L-3,4-Dihydroxybutan-2-one 4-phosphate. D-Ribulose 5-phosphate <=> L-3,4-Dihydroxybutan-2-one 4-phosphate + Formate (R07281, EC 4.1.99.12). Catalysed by 3,4-dihydroxy 2-butanone 4-phosphate synthase / GTP cyclohydrolase II: ribB.
(6) 5-Amino-6-(1-D-ribitylamino)uracil + L-3,4-Dihydroxybutan-2-one 4-phosphate <=> 6,7-Dimethyl-8-(D-ribityl)lumazine. 5-Amino-6-(1-D-ribitylamino)uracil + L-3,4-Dihydroxybutan-2-one 4-phosphate <=> 6,7-Dimethyl-8-(D-ribityl)lumazine + 2 H2O + Orthophosphate (R04457, EC 2.5.1.78). Catalysed by 6,7-dimethyl-8-ribityllumazine synthase: KDC96_05285.
(7) 6,7-Dimethyl-8-(D-ribityl)lumazine <=> Riboflavin. 2 6,7-Dimethyl-8-(D-ribityl)lumazine <=> Riboflavin + 5-Amino-6-(1-D-ribitylamino)uracil (R00066, EC 2.5.1.9). Catalysed by riboflavin synthase: KDC96_09960.
(8) Riboflavin <=> FMN. ATP + Riboflavin <=> ADP + FMN (R00549, EC 2.7.1.26). Catalysed by riboflavin kinase / FMN adenylyltransferase: KDC96_13580.
(9) FMN <=> FAD. ATP + FMN <=> Diphosphate + FAD (R00161, EC 2.7.7.2). Catalysed by riboflavin kinase / FMN adenylyltransferase: KDC96_13580.

Reaction sequence 14 (genes listed for only part of it)
(1) L-Glutamate <=> L-Glutamyl-tRNA(Glu). tRNA(Glu) + L-Glutamate + ATP <=> L-Glutamyl-tRNA(Glu) + Diphosphate + AMP (R05578, EC 6.1.1.17). Catalysed by glutamyl-tRNA synthetase: KDC96_04475, KDC96_14630.
(2) L-Glutamyl-tRNA(Glu) <=> (S)-4-Amino-5-oxopentanoate. Reaction R04109. No gene is listed for this step.
(3) (S)-4-Amino-5-oxopentanoate <=> 5-Aminolevulinate. Reaction R02272. No gene is listed for this step.
(4) 5-Aminolevulinate <=> Porphobilinogen. 2 5-Aminolevulinate <=> Porphobilinogen + 2 H2O (R00036, EC 4.2.1.24). Catalysed by porphobilinogen synthase: hemB (KDC96_13110).
(5) Porphobilinogen <=> Hydroxymethylbilane. 4 Porphobilinogen + H2O <=> Hydroxymethylbilane + 4 Ammonia (R00084, EC 2.5.1.61). Catalysed by hydroxymethylbilane synthase: hemC (KDC96_01880).
(6) Hydroxymethylbilane <=> Uroporphyrinogen III. Hydroxymethylbilane <=> Uroporphyrinogen III + H2O (R03165, EC 4.2.1.75). Catalysed by uroporphyrinogen-III synthase: KDC96_01885.
(7) Uroporphyrinogen III <=> Coproporphyrinogen III. Uroporphyrinogen III <=> Coproporphyrinogen III + 4 CO2 (R03197, EC 4.1.1.37). Catalysed by uroporphyrinogen decarboxylase: KDC96_12970.
(8) Coproporphyrinogen III <=> Protoporphyrinogen IX. Coproporphyrinogen III + Oxygen <=> Protoporphyrinogen IX + 2 CO2 + 2 H2O (R03220, EC 1.3.3.3). Catalysed by coproporphyrinogen III oxidase: hemF (KDC96_00465). Alternatively: Coproporphyrinogen III + 2 S-Adenosyl-L-methionine <=> Protoporphyrinogen IX + 2 CO2 + 2 L-Methionine + 2 5'-Deoxyadenosine (R06895, EC 1.3.98.3). Catalysed by oxygen-independent coproporphyrinogen III oxidase: hemN (KDC96_06820).
(9) Protoporphyrinogen IX => Protoporphyrin. Protoporphyrinogen IX + 3 Acceptor <=> Protoporphyrin + 3 Reduced acceptor (R12605, EC 1.3.99.-). Catalysed by protoporphyrinogen IX oxidase: KDC96_12975.
(10) Protoporphyrin <=> Heme. Protoporphyrin + Fe2+ <=> Heme + 2 H+ (R00310, EC 4.98.1.1). Catalysed by protoporphyrin/coproporphyrin ferrochelatase: KDC96_10555.

Reaction sequence 15 (genes listed for only part of it)
(1) D-Glyceraldehyde 3-phosphate + Pyruvate <=> 1-Deoxy-D-xylulose 5-phosphate. Pyruvate + D-Glyceraldehyde 3-phosphate <=> 1-Deoxy-D-xylulose 5-phosphate + CO2 (R05636, EC 2.2.1.7). Catalysed by 1-deoxy-D-xylulose-5-phosphate synthase: dxs (KDC96_12380).
(2) 1-Deoxy-D-xylulose 5-phosphate <=> 2-C-Methyl-D-erythritol 4-phosphate. 2-C-Methyl-D-erythritol 4-phosphate + NADP+ <=> 1-Deoxy-D-xylulose 5-phosphate + NADPH + H+ (R05688, EC 1.1.1.267). Catalysed by 1-deoxy-D-xylulose-5-phosphate reductoisomerase: dxr (KDC96_07265).
(3) 2-C-Methyl-D-erythritol 4-phosphate <=> 4-(Cytidine 5'-diphospho)-2-C-methyl-D-erythritol. 2-C-Methyl-D-erythritol 4-phosphate + CTP <=> 4-(Cytidine 5'-diphospho)-2-C-methyl-D-erythritol + Diphosphate (R05633, EC 2.7.7.60). Catalysed by 2-C-methyl-D-erythritol 4-phosphate cytidylyltransferase / 2-C-methyl-D-erythritol 2,4-cyclodiphosphate synthase: KDC96_04690.
(4) 4-(Cytidine 5'-diphospho)-2-C-methyl-D-erythritol <=> 2-Phospho-4-(cytidine 5'-diphospho)-2-C-methyl-D-erythritol. 4-(Cytidine 5'-diphospho)-2-C-methyl-D-erythritol + ATP <=> 2-Phospho-4-(cytidine 5'-diphospho)-2-C-methyl-D-erythritol + ADP (R05634, EC 2.7.1.148). Catalysed by 4-diphosphocytidyl-2-C-methyl-D-erythritol kinase: KDC96_04090.
(5) 2-Phospho-4-(cytidine 5'-diphospho)-2-C-methyl-D-erythritol <=> 2-C-Methyl-D-erythritol 2,4-cyclodiphosphate. 2-Phospho-4-(cytidine 5'-diphospho)-2-C-methyl-D-erythritol <=> 2-C-Methyl-D-erythritol 2,4-cyclodiphosphate + CMP (R05637, EC 4.6.1.12). Catalysed by 2-C-methyl-D-erythritol 4-phosphate cytidylyltransferase / 2-C-methyl-D-erythritol 2,4-cyclodiphosphate synthase: KDC96_04690.
(6) 2-C-Methyl-D-erythritol 2,4-cyclodiphosphate <=> 1-Hydroxy-2-methyl-2-butenyl 4-diphosphate. 2-C-Methyl-D-erythritol 2,4-cyclodiphosphate + 2 Reduced ferredoxin <=> 1-Hydroxy-2-methyl-2-butenyl 4-diphosphate + H2O + 2 Oxidized ferredoxin (R08689, EC 1.17.7.1). Catalysed by (E)-4-hydroxy-3-methylbut-2-enyl-diphosphate synthase: ispG (KDC96_15735). Alternatively: 1-Hydroxy-2-methyl-2-butenyl 4-diphosphate + H2O + Oxidized flavodoxin <=> 2-C-Methyl-D-erythritol 2,4-cyclodiphosphate + Reduced flavodoxin (R10859, EC 1.17.7.3). Catalysed by (E)-4-hydroxy-3-methylbut-2-enyl-diphosphate synthase: ispG.
(7) 1-Hydroxy-2-methyl-2-butenyl 4-diphosphate <=> Isopentenyl diphosphate. 1-Hydroxy-2-methyl-2-butenyl 4-diphosphate + 2 Reduced ferredoxin + 2 H+ <=> Isopentenyl diphosphate + 2 Oxidized ferredoxin + H2O (R05884, EC 1.17.7.4). Catalysed by 4-hydroxy-3-methylbut-2-en-1-yl diphosphate reductase: ispH (KDC96_09070).
(8) Isopentenyl diphosphate <=> Dimethylallyl diphosphate. Reaction R01123. No gene is listed for this step.

Reaction sequence 16 (genes listed for only part of it)
(1) L-Aspartate <=> 4-Phospho-L-aspartate. Reaction R00480 (KDC96_14710), as in step 1 of reaction sequence 6.
(2) 4-Phospho-L-aspartate <=> L-Aspartate 4-semialdehyde. Reaction R02291 (KDC96_03610), as in step 2 of reaction sequence 6.
(3) L-Aspartate 4-semialdehyde <=> (2S,4S)-4-Hydroxy-2,3,4,5-tetrahydrodipicolinate. L-Aspartate 4-semialdehyde + Pyruvate <=> (2S,4S)-4-Hydroxy-2,3,4,5-tetrahydrodipicolinate + H2O (R10147, EC 4.3.3.7). Catalysed by 4-hydroxy-tetrahydrodipicolinate synthase: KDC96_03290.
(4) (2S,4S)-4-Hydroxy-2,3,4,5-tetrahydrodipicolinate <=> 2,3,4,5-Tetrahydrodipicolinate. 2,3,4,5-Tetrahydrodipicolinate + NAD+ + H2O <=> (2S,4S)-4-Hydroxy-2,3,4,5-tetrahydrodipicolinate + NADH + H+ (R04198, EC 1.17.1.8). Catalysed by 4-hydroxy-tetrahydrodipicolinate reductase: KDC96_15480. Alternatively: 2,3,4,5-Tetrahydrodipicolinate + NADP+ + H2O <=> (2S,4S)-4-Hydroxy-2,3,4,5-tetrahydrodipicolinate + NADPH + H+ (R04199, EC 1.17.1.8). Catalysed by 4-hydroxy-tetrahydrodipicolinate reductase: KDC96_15480.
(5) 2,3,4,5-Tetrahydrodipicolinate <=> LL-2,6-Diaminoheptanedioate. Reaction R07613. No gene is listed for this step.
(6) LL-2,6-Diaminoheptanedioate <=> meso-2,6-Diaminoheptanedioate (R02735, EC 5.1.1.7). Catalysed by diaminopimelate epimerase: KDC96_07150.
(7) meso-2,6-Diaminoheptanedioate <=> L-Lysine. meso-2,6-Diaminoheptanedioate <=> L-Lysine + CO2 (R00451, EC 4.1.1.20). Catalysed by diaminopimelate decarboxylase: lysA (KDC96_08560).

Reaction sequence 17 (genes listed for only part of it)
(1) Chorismate <=> 4-Hydroxybenzoate. Reaction R01302. No gene is listed for this step.
(2) 4-Hydroxybenzoate + all-trans-Polyprenyl diphosphate <=> 4-Hydroxy-3-polyprenylbenzoate. all-trans-Polyprenyl diphosphate + 4-Hydroxybenzoate <=> 4-Hydroxy-3-polyprenylbenzoate + Diphosphate (R05000, EC 2.5.1.39). Catalysed by 4-hydroxybenzoate polyprenyltransferase: KDC96_07695.
(3) 4-Hydroxy-3-polyprenylbenzoate <=> 2-Polyprenylphenol. Reaction R04985. No gene is listed for this step.
(4) 2-Polyprenylphenol <=> 2-Polyprenyl-6-hydroxyphenol. Reaction R08768. No gene is listed for this step.
(5) 2-Polyprenyl-6-hydroxyphenol <=> 2-Polyprenyl-6-methoxyphenol. 2-Polyprenyl-6-hydroxyphenol + S-Adenosyl-L-methionine <=> 2-Polyprenyl-6-methoxyphenol + S-Adenosyl-L-homocysteine (R08769, EC 2.1.1.222). Catalysed by 2-polyprenyl-6-hydroxyphenyl methylase / 3-demethylubiquinone-9 3-methyltransferase: ubiG (KDC96_14705).
(6) 2-Polyprenyl-6-methoxyphenol <=> 2-Methoxy-6-all-trans-polyprenyl-1,4-benzoquinol. 2-Polyprenyl-6-methoxyphenol + Oxygen <=> 2-Methoxy-6-all-trans-polyprenyl-1,4-benzoquinol + H2O (R12658, EC 1.14.13.-). Catalysed by 2-octaprenyl-6-methoxyphenol hydroxylase: KDC96_01895.
(7) 2-Methoxy-6-all-trans-polyprenyl-1,4-benzoquinol <=> 5-Methoxy-2-methyl-3-(all-trans-polyprenyl)benzene-1,4-diol. S-Adenosyl-L-methionine + 2-Methoxy-6-all-trans-polyprenyl-1,4-benzoquinol <=> S-Adenosyl-L-homocysteine + 5-Methoxy-2-methyl-3-(all-trans-polyprenyl)benzene-1,4-diol (R09737, EC 2.1.1.201). Catalysed by demethylmenaquinone methyltransferase / 2-methoxy-6-polyprenyl-1,4-benzoquinol methylase: KDC96_15520.

This pathway is Biosynthesis of secondary metabolites - Erythrobacter sp. JK5.
KEGG pathway eryt01110
Class: Pathway map
